# Cardiolipin Biosynthesis CL(a-15:0/i-15:0/i-21:0/i-21:0) (SMP0401142)

Organism: Homo sapiens
Category: Metabolite Pathway / Metabolic

## Description
Cardiolipin (CL) is an important component of the inner mitochondrial membrane where it constitutes about 20% of the total lipid composition. It is essential for the optimal function of numerous enzymes that are involved in mitochondrial energy metabolism (Wikipedia). Cardiolipin biosynthesis occurs mainly in the mitochondria, but there also exists an alternative synthesis route for CDP-diacylglycerol that takes place in the endoplasmic reticulum. This second route may supplement this pathway. All membrane-localized enzymes are coloured dark green in the image. First, dihydroxyacetone phosphate (or glycerone phosphate) from glycolysis is used by the cytosolic enzyme glycerol-3-phosphate dehydrogenase [NAD(+)] to synthesize sn-glycerol 3-phosphate. Second, the mitochondrial outer membrane enzyme glycerol-3-phosphate acyltransferase esterifies an acyl-group to the sn-1 position of sn-glycerol 3-phosphate to form 1-acyl-sn-glycerol 3-phosphate (lysophosphatidic acid or LPA). Third, the enzyme 1-acyl-sn-glycerol-3-phosphate acyltransferase converts LPA into phosphatidic acid (PA or 1,2-diacyl-sn-glycerol 3-phosphate) by esterifying an acyl-group to the sn-2 position of the glycerol backbone. PA is then transferred to the inner mitochondrial membrane to continue cardiolipin synthesis. Fourth, magnesium-dependent phosphatidate cytidylyltransferase catalyzes the conversion of PA into CDP-diacylglycerol. Fifth, CDP-diacylglycerol--glycerol-3-phosphate 3-phosphatidyltransferase synthesizes phosphatidylglycerophosphate (PGP). Sixth, phosphatidylglycerophosphatase and protein-tyrosine phosphatase dephosphorylates PGP to form phosphatidylglycerol (PG). Last, cardiolipin synthase catalyzes the synthesis of cardiolipin by transferring a phosphatidyl group from a second CDP-diacylglycerol to PG. It requires a divalent metal cation cofactor.

## Reactions among these elements
1. Dihydroxyacetone phosphate + NADH => Glycerol 3-phosphate + NAD; catalyst: Glycerol-3-phosphate dehydrogenase [NAD(+)], cytoplasmic (GPD1)

## Proteins
Glycerol-3-phosphate dehydrogenase [NAD(+)], cytoplasmic (GPD1, P21695); 1-Acyl-sn-glycerol-3-phosphate acyltransferase epsilon (AGPAT5, Q9NUQ2); Phosphatidate cytidylyltransferase 2 (CDS2, O95674); CDP-diacylglycerol--glycerol-3-phosphate 3-phosphatidyltransferase, mitochondrial (PGS1, Q32NB8); Phosphatidylglycerophosphatase and protein-tyrosine phosphatase 1 (PTPMT1, Q8WUK0); Cardiolipin synthase (CRLS1, Q9UJA2); Glycerol-3-phosphate acyltransferase

## Genes in the diagram
GPAM

## Metabolites
Anteisopentadecanoyl-CoA; CDP-DG(a-15:0/i-15:0); CDP-DG(i-21:0/i-21:0); Coenzyme A; Cytidine monophosphate; Cytidine triphosphate; Dihydroxyacetone phosphate; Glycerol 3-phosphate; Hydrogen Ion; Isopentadecanoyl-CoA; NAD; NADH; PG(16:0/16:0); Phosphate; Pyrophosphate; Water

## References
PMID 16678169, PMID 21173190, PMID 22409430, PMID 16460752, PMID 24549054, PMID 7772607, PMID 14702039, PMID 17974005